Phenylalanine metabolism in Streptococcus pneumoniae 4027 06
Subsystem of AGORA2 Streptococcus pneumoniae 4027 06, a genome-scale metabolic model of Streptococcus pneumoniae 4027 06, version 2.01. It holds 11 reactions and 12 genes.

reaction | equation | compartment | EC | gene rule | PMID
DDPA: 3-deoxy-D-arabino-heptulosonate 7-phosphate synthetase | D-Erythrose 4-phosphate + H2O + Phosphoenolpyruvate => 2-Dehydro-3-deoxy-D-arabino-heptonate 7-phosphate + phosphate | cytosol | 4.1.2.15 | unknown gene and (SPAR123_RS10930 or SPAR123_RS10935) and unknown gene | -
DHQS: 3-dehydroquinate synthase | 2-Dehydro-3-deoxy-D-arabino-heptonate 7-phosphate => 3-Dehydroquinate + phosphate | cytosol | 4.2.3.4 | SPAR123_RS09465 | -
DHQTi: 3-dehydroquinate dehydratase, irreversible | 3-Dehydroquinate => 3-Dehydroshikimate + H2O | cytosol | 4.2.1.10 | SPAR123_RS09475 | -
SHK3Dr: shikimate dehydrogenase | 3-Dehydroshikimate + H+ + NADPH <=> NADP+ + Shikimate | cytosol | 1.1.1.25 | SPAR123_RS09470 | -
SHKK: shikimate kinase | ATP + Shikimate => ADP + H+ + Shikimate 5-phosphate | cytosol | 2.7.1.71 | 760864.3.1285_1.peg | -
PSCVT: 3-phosphoshikimate 1-carboxyvinyltransferase | Phosphoenolpyruvate + Shikimate 5-phosphate <=> 5-O-(1-Carboxyvinyl)-3-phosphoshikimate + phosphate | cytosol | 2.5.1.19 | 760864.3.1286_6.peg | -
CHORS: chorismate synthase | 5-O-(1-Carboxyvinyl)-3-phosphoshikimate => chorismate + phosphate | cytosol | 4.2.3.5 | 760864.3.1289_9.peg | -
CHORM: chorismate mutase | chorismate => Prephenate | cytosol | 5.4.99.5 | 760864.3.1232_10.peg | -
LARGNAT: L-arogenate:2-oxoglutarate aminotransferase | L-Arogenate + Oxaloacetate <=> L-aspartate + Prephenate | cytosol | 2.6.1.57 | 760864.3.1457_21.peg or 760864.3.36_18.peg | -
PPNDH: prephenate dehydratase | H+ + Prephenate => CO2 + H2O + keto-phenylpyruvate | cytosol | 4.2.1.51 | 760864.3.1284_13.peg | -
PHETA1: Phenylalanine Transaminase | 2-Oxoglutarate + L-phenylalanine <=> L-glutamate + keto-phenylpyruvate | cytosol | 2.6.1.1, 2.6.1.42, 2.6.1.5, 2.6.1.57, 2.6.1.58, 2.6.1.9 | 760864.3.1457_21.peg or 760864.3.36_18.peg | -